One subsystem of output_pathwaytools_CFT073 (PaulineGHG/aucomana), a genome-scale metabolic model of an organism or community that the file does not name: 3 reactions and 8 genes.

reaction | equation | compartment | EC | gene rule | PMID
Acetolactate synthase isozyme III | H+ + 2 pyruvate => (S)-2-acetolactate + CO2 | cytosol | - | (c4691) or (c0096) or (c4596) or (c0095) or (c4595) or (c4690) | -
Ketol-acid reductoisomerase | (S)-2-acetolactate + NADPH + H+ => (2R)-2,3-dihydroxy-3-methylbutanoate + NADP+ | cytosol | - | c4696 | -
Dihydroxy-acid dehydratase | (2R)-2,3-dihydroxy-3-methylbutanoate => H2O + 3-methyl-2-oxobutanoate | cytosol | - | c4693 | -

Subsystem: pyruvate fermentation to isobutanol (engineered)